Cardiolipin Biosynthesis CL(16:0/14:0/18:4(6Z,9Z,12Z,15Z)/18:0) (SMP0280105)

Organism: Mus musculus
Category: Metabolite Pathway / Metabolic

Summary
Cardiolipin (CL) is an important component of the inner mitochondrial membrane where it constitutes about 20% of the total lipid composition. It is essential for the optimal function of numerous enzymes that are involved in mitochondrial energy metabolism (Wikipedia). Cardiolipin biosynthesis occurs mainly in the mitochondria, but there also exists an alternative synthesis route for CDP-diacylglycerol that takes place in the endoplasmic reticulum. This second route may supplement this pathway. All membrane-localized enzymes are coloured dark green in the image. First, dihydroxyacetone phosphate (or glycerone phosphate) from glycolysis is used by the cytosolic enzyme glycerol-3-phosphate dehydrogenase [NAD(+)] to synthesize sn-glycerol 3-phosphate. Second, the mitochondrial outer membrane enzyme glycerol-3-phosphate acyltransferase esterifies an acyl-group to the sn-1 position of sn-glycerol 3-phosphate to form 1-acyl-sn-glycerol 3-phosphate (lysophosphatidic acid or LPA). Third, the enzyme 1-acyl-sn-glycerol-3-phosphate acyltransferase converts LPA into phosphatidic acid (PA or 1,2-diacyl-sn-glycerol 3-phosphate) by esterifying an acyl-group to the sn-2 position of the glycerol backbone. PA is then transferred to the inner mitochondrial membrane to continue cardiolipin synthesis. Fourth, magnesium-dependent phosphatidate cytidylyltransferase catalyzes the conversion of PA into CDP-diacylglycerol. Fifth, CDP-diacylglycerol--glycerol-3-phosphate 3-phosphatidyltransferase synthesizes phosphatidylglycerophosphate (PGP). Sixth, phosphatidylglycerophosphatase and protein-tyrosine phosphatase dephosphorylates PGP to form phosphatidylglycerol (PG). Last, cardiolipin synthase catalyzes the synthesis of cardiolipin by transferring a phosphatidyl group from a second CDP-diacylglycerol to PG. It requires a divalent metal cation cofactor.

References
PMID 3027100, PMID 3755721, PMID 3015943, PMID 1721057, PMID 16682971, PMID 16141072